Phosphatidylethanolamine Biosynthesis PE(15:0/PGF1alpha) (SMP0127171, PW128790)

Organism: Homo sapiens
Category: Metabolite Pathway / Metabolic

Description
Phosphatidylethanolamines (PE) are a class of phospholipids that incorporate a phosphoric acid headgroup into a diacylglycerol backbone. They are the second most abundant phospholipid in eukaryotic cell membranes, and contrary to phosphatidylcholine, it is concentrated with phosphatidylserine in the cell membrane's inner leaflet. In Homo sapiens, there exist two phosphatidylethanolamine biosynthesis pathways. In the visualization, all enzymes that are dark green in colour are membrane-localized. The first pathway synthesizes phosphatidylethanolamine from ethanolamine via the Kennedy pathway. First, the cytosol-localized enzyme choline/ethanolamine kinase catalyzes the conversion of choline into phosphocholine. Second, choline-phosphate cytidylyltransferase, localized to the endoplasmic reticulum membrane, catalyzes the conversion of phosphocholine to CDP-choline. Last, choline/ethanolaminephosphotransferase catalyzes phosphatidylcholine biosynthesis from CDP-choline. It requires either magnesium or manganese ions as cofactors. Phosphatidylethanolamine is also synthesized from phosphatidylserine at the mitochondrial inner membrane by phosphatidylserine decarboxylase. Phosphatidylserine, itself, is synthesized using a base-exchange reaction with phosphatidylcholine. This reaction is catalyzed by phosphatidylserine synthase which is located in the endoplasmic reticulum membrane.

Proteins
Choline/ethanolamine kinase (CHKB, Q9Y259); Ethanolamine-phosphate cytidylyltransferase (PCYT2, Q99447); PhosphatidylSerine SYnthase; Choline/EthanolaminePhosphoTransferase

Genes in the diagram
CHKA, PTDSS1, PISD, CEPT1

Metabolites
Adenosine diphosphate; Adenosine triphosphate; Carbon dioxide; CDP-ethanolamine; Choline; Cytidine monophosphate; Cytidine triphosphate; Ethanolamine; Hydrogen Ion; L-Serine; O-Phosphoethanolamine; Phosphatidylcholine; Pyrophosphate

Reactions among these elements
1. Ethanolamine + Adenosine triphosphate => O-Phosphoethanolamine + Adenosine diphosphate + Hydrogen Ion; enzyme: Choline/ethanolamine kinase (CHKA)
2. Cytidine triphosphate + O-Phosphoethanolamine => Pyrophosphate + CDP-ethanolamine; enzyme: Ethanolamine-phosphate cytidylyltransferase (PCYT2)

References
PMID 22791820, PMID 10893425, PMID 19915674, PMID 1618328, PMID 16554811, PMID 15489334, PMID 9083101, PMID 14702039